# Microbial metabolism in diverse environments - Georhizobium profundi (part 1 of 2)
KEGG pathway abaw01120
Organism: Georhizobium profundi (Prokaryotes > Bacteria > Alphaproteobacteria > Georhizobium)
The steps and any description are KEGG's general ones. This genome's genes are matched to them by orthology.
Class: Pathway map

Pentose phosphate pathway (Pentose phosphate cycle) (module M00004, complete in this genome)
(1) beta-D-Glucose 6-phosphate <=> D-Glucono-1,5-lactone 6-phosphate. beta-D-Glucose 6-phosphate + NADP+ <=> D-Glucono-1,5-lactone 6-phosphate + NADPH + H+ (R02736, EC 1.1.1.363, 1.1.1.49). Catalysed by glucose-6-phosphate 1-dehydrogenase: zwf (D5400_06045). Alternatively: beta-D-Glucose 6-phosphate + NAD+ <=> D-Glucono-1,5-lactone 6-phosphate + NADH + H+ (R10907, EC 1.1.1.363). Catalysed by glucose-6-phosphate 1-dehydrogenase: zwf.
(2) D-Glucono-1,5-lactone 6-phosphate <=> 6-Phospho-D-gluconate. D-Glucono-1,5-lactone 6-phosphate + H2O <=> 6-Phospho-D-gluconate (R02035, EC 3.1.1.31). Catalysed by 6-phosphogluconolactonase: pgl (D5400_06040).
(3) 6-Phospho-D-gluconate <=> D-Ribulose 5-phosphate. 6-Phospho-D-gluconate + NADP+ <=> D-Ribulose 5-phosphate + CO2 + NADPH + H+ (R01528, EC 1.1.1.44). Catalysed by 6-phosphogluconate dehydrogenase: gndA (D5400_09250). Alternatively: 6-Phospho-D-gluconate + NAD+ <=> D-Ribulose 5-phosphate + CO2 + NADH + H+ (R10221, EC 1.1.1.343). Catalysed by 6-phosphogluconate dehydrogenase: gndA.
(4) D-Ribulose 5-phosphate <=> D-Xylulose 5-phosphate (R01529, EC 5.1.3.1). Catalysed by ribulose-phosphate 3-epimerase: D5400_11235.
(5) From the product of step 3: D-Ribulose 5-phosphate <=> D-Ribose 5-phosphate. D-Ribose 5-phosphate <=> D-Ribulose 5-phosphate (R01056, EC 5.3.1.6). Catalysed by ribose 5-phosphate isomerase A: rpiA (D5400_11390); ribose 5-phosphate isomerase B: rpiB (D5400_18420).
(6) D-Ribose 5-phosphate + D-Xylulose 5-phosphate <=> Sedoheptulose 7-phosphate + D-Glyceraldehyde 3-phosphate. Sedoheptulose 7-phosphate + D-Glyceraldehyde 3-phosphate <=> D-Ribose 5-phosphate + D-Xylulose 5-phosphate (R01641, EC 2.2.1.1). Catalysed by transketolase: tkt (D5400_19375).
(7) Sedoheptulose 7-phosphate + D-Glyceraldehyde 3-phosphate <=> D-Erythrose 4-phosphate + D-Fructose 6-phosphate (R08575, EC 2.2.1.2). Catalysed by transaldolase: fsa (D5400_03380).
(8) D-Erythrose 4-phosphate + D-Xylulose 5-phosphate <=> D-Fructose 6-phosphate + D-Glyceraldehyde 3-phosphate. D-Fructose 6-phosphate + D-Glyceraldehyde 3-phosphate <=> D-Erythrose 4-phosphate + D-Xylulose 5-phosphate (R01067, EC 2.2.1.1). Catalysed by transketolase: tkt.
(9) D-Fructose 6-phosphate <=> alpha-D-Glucose 6-phosphate. alpha-D-Glucose 6-phosphate <=> D-Fructose 6-phosphate (R13199, EC 5.3.1.9). Catalysed by glucose-6-phosphate isomerase: D5400_05210.
(10) alpha-D-Glucose 6-phosphate <=> beta-D-Glucose 6-phosphate (R02739, EC 5.3.1.9). Catalysed by glucose-6-phosphate isomerase: D5400_05210.

Ectoine biosynthesis, aspartate => ectoine (module M00033, complete in this genome)
(1) L-Aspartate <=> 4-Phospho-L-aspartate. ATP + L-Aspartate <=> ADP + 4-Phospho-L-aspartate (R00480, EC 2.7.2.4). Catalysed by aspartate kinase: D5400_05115, D5400_20740.
(2) 4-Phospho-L-aspartate <=> L-Aspartate 4-semialdehyde. L-Aspartate 4-semialdehyde + Orthophosphate + NADP+ <=> 4-Phospho-L-aspartate + NADPH + H+ (R02291, EC 1.2.1.11). Catalysed by aspartate-semialdehyde dehydrogenase: D5400_02765.
(3) L-Aspartate 4-semialdehyde <=> L-2,4-Diaminobutanoate. L-Glutamate + L-Aspartate 4-semialdehyde <=> 2-Oxoglutarate + L-2,4-Diaminobutanoate (R06977, EC 2.6.1.76). Catalysed by diaminobutyrate-2-oxoglutarate transaminase: ectB (D5400_05105); L-2,4-diaminobutyrate transaminase: D5400_05145.
(4) L-2,4-Diaminobutanoate <=> N(gamma)-Acetyldiaminobutyrate. L-2,4-Diaminobutanoate + Acetyl-CoA <=> N(gamma)-Acetyldiaminobutyrate + CoA (R06978, EC 2.3.1.178). Catalysed by L-2,4-diaminobutyric acid acetyltransferase: ectA (D5400_05100).
(5) N(gamma)-Acetyldiaminobutyrate <=> Ectoine. N(gamma)-Acetyldiaminobutyrate <=> H2O + Ectoine (R06979, EC 4.2.1.108). Catalysed by L-ectoine synthase: D5400_05110.

Entner-Doudoroff pathway, glucose-6P => glyceraldehyde-3P + pyruvate (module M00008, complete in this genome)
(1) beta-D-Glucose 6-phosphate <=> D-Glucono-1,5-lactone 6-phosphate. Reaction R02736 (zwf), as in step 1 of module M00004.
(2) D-Glucono-1,5-lactone 6-phosphate <=> 6-Phospho-D-gluconate. Reaction R02035 (pgl), as in step 2 of module M00004.
(3) 6-Phospho-D-gluconate <=> 2-Dehydro-3-deoxy-6-phospho-D-gluconate. 6-Phospho-D-gluconate <=> 2-Dehydro-3-deoxy-6-phospho-D-gluconate + H2O (R02036, EC 4.2.1.12). Catalysed by phosphogluconate dehydratase: edd (D5400_06035).
(4) 2-Dehydro-3-deoxy-6-phospho-D-gluconate <=> D-Glyceraldehyde 3-phosphate + Pyruvate (R05605, EC 4.1.2.14). Catalysed by 2-dehydro-3-deoxyphosphogluconate aldolase / (4S)-4-hydroxy-2-oxoglutarate aldolase: D5400_19910.

Phthalate degradation, phthalate => protocatechuate (module M00623, complete in this genome)
(1) Phthalate <=> cis-4,5-Dihydroxycyclohexa-1(6),2-diene-1,2-dicarboxylate. Phthalate + Oxygen + NADH + H+ <=> cis-4,5-Dihydroxycyclohexa-1(6),2-diene-1,2-dicarboxylate + NAD+ (R03630, EC 1.14.12.7). Catalysed by phthalate 4,5-dioxygenase: D5400_03680, D5400_20255; phthalate 4,5-dioxygenase reductase component: D5400_03685, D5400_20250.
(2) cis-4,5-Dihydroxycyclohexa-1(6),2-diene-1,2-dicarboxylate <=> 4,5-Dihydroxyphthalate. cis-4,5-Dihydroxycyclohexa-1(6),2-diene-1,2-dicarboxylate + NAD+ <=> 4,5-Dihydroxyphthalate + NADH + H+ (R05275, EC 1.3.1.64). Catalysed by phthalate 4,5-cis-dihydrodiol dehydrogenase: D5400_03690, D5400_20245.
(3) 4,5-Dihydroxyphthalate <=> 3,4-Dihydroxybenzoate. 4,5-Dihydroxyphthalate <=> 3,4-Dihydroxybenzoate + CO2 (R01635, EC 4.1.1.55). Catalysed by 4,5-dihydroxyphthalate decarboxylase: D5400_03695, D5400_20240.

CAM (Crassulacean acid metabolism), light (module M00169, complete in this genome)
(1) (S)-Malate <=> Pyruvate + CO2. (S)-Malate + NADP+ <=> Pyruvate + CO2 + NADPH + H+ (R00216, EC 1.1.1.40). Catalysed by malate dehydrogenase (oxaloacetate-decarboxylating)(NADP+): D5400_00345, D5400_10945.
(2) Pyruvate <=> Phosphoenolpyruvate. ATP + Pyruvate + Orthophosphate <=> AMP + Phosphoenolpyruvate + Diphosphate (R00206, EC 2.7.9.1). Catalysed by pyruvate, orthophosphate dikinase: D5400_17200.

Reductive pentose phosphate cycle (Calvin cycle) (module M00165, partly present)
(1) CO2 + D-Ribulose 1,5-bisphosphate <=> 3-Phospho-D-glycerate. Reaction R00024. No gene is listed for this step.
(2) 3-Phospho-D-glycerate <=> 3-Phospho-D-glyceroyl phosphate. ATP + 3-Phospho-D-glycerate <=> ADP + 3-Phospho-D-glyceroyl phosphate (R01512, EC 2.7.2.3). Catalysed by phosphoglycerate kinase: D5400_19390.
(3) 3-Phospho-D-glyceroyl phosphate <=> D-Glyceraldehyde 3-phosphate. D-Glyceraldehyde 3-phosphate + Orthophosphate + NAD+ <=> 3-Phospho-D-glyceroyl phosphate + NADH + H+ (R01061, EC 1.2.1.12). Catalysed by glyceraldehyde 3-phosphate dehydrogenase (phosphorylating): gap (D5400_19380).
(4) D-Glyceraldehyde 3-phosphate <=> Glycerone phosphate (R01015, EC 5.3.1.1). Catalysed by triosephosphate isomerase (TIM): D5400_13475.
(5) D-Glyceraldehyde 3-phosphate + Glycerone phosphate <=> D-Fructose 1,6-bisphosphate. D-Fructose 1,6-bisphosphate <=> Glycerone phosphate + D-Glyceraldehyde 3-phosphate (R01068, EC 4.1.2.13). Catalysed by fructose-bisphosphate aldolase, class I: D5400_19395.
(6) D-Fructose 1,6-bisphosphate <=> D-Fructose 6-phosphate. D-Fructose 1,6-bisphosphate + H2O <=> D-Fructose 6-phosphate + Orthophosphate (R00762, EC 3.1.3.11). Catalysed by fructose-1,6-bisphosphatase I: D5400_14765.
(7) D-Fructose 6-phosphate + D-Glyceraldehyde 3-phosphate <=> D-Erythrose 4-phosphate + D-Xylulose 5-phosphate. Reaction R01067 (tkt), as in step 8 of module M00004.
(8) D-Erythrose 4-phosphate + Glycerone phosphate <=> Sedoheptulose 1,7-bisphosphate. Sedoheptulose 1,7-bisphosphate <=> Glycerone phosphate + D-Erythrose 4-phosphate (R01829, EC 4.1.2.13). Catalysed by fructose-bisphosphate aldolase, class I: D5400_19395.
(9) From the product of step 7: D-Erythrose 4-phosphate + D-Fructose 6-phosphate <=> Sedoheptulose 7-phosphate + D-Glyceraldehyde 3-phosphate. Reaction R08575 (fsa), as in step 7 of module M00004.
(10) From the product of step 8: Sedoheptulose 1,7-bisphosphate <=> Sedoheptulose 7-phosphate. Reaction R01845. No gene is listed for this step.
(11) Sedoheptulose 7-phosphate + D-Glyceraldehyde 3-phosphate <=> D-Ribose 5-phosphate + D-Xylulose 5-phosphate. Reaction R01641 (tkt), as in step 6 of module M00004.
(12) D-Ribose 5-phosphate <=> D-Ribulose 5-phosphate. Reaction R01056 (rpiA, rpiB), as in step 5 of module M00004.
(13) From the product of step 11: D-Xylulose 5-phosphate <=> D-Ribulose 5-phosphate. Reaction R01529 (D5400_11235), as in step 4 of module M00004.
(14) D-Ribulose 5-phosphate <=> D-Ribulose 1,5-bisphosphate. Reaction R01523. No gene is listed for this step.

Reductive citrate cycle (Arnon-Buchanan cycle) (module M00173, partly present)
(1) Acetyl-CoA <=> Pyruvate. Reaction R01196 or R10866. No gene is listed for this step.
(2) Pyruvate <=> Phosphoenolpyruvate. Reaction R00206 (D5400_17200), as in step 2 of module M00169.
(3) Phosphoenolpyruvate <=> Oxaloacetate. Reaction R00345. No gene is listed for this step.
- Alternative to steps 2-3: Pyruvate <=> Oxaloacetate. ATP + Pyruvate + HCO3- <=> ADP + Orthophosphate + Oxaloacetate (R00344, EC 6.4.1.1). Catalysed by pyruvate carboxylase: pyc (D5400_04710).
(4) Oxaloacetate <=> (S)-Malate. (S)-Malate + NAD+ <=> Oxaloacetate + NADH + H+ (R00342, EC 1.1.1.37). Catalysed by malate dehydrogenase: mdh (D5400_03275).
(5) (S)-Malate <=> Fumarate. (S)-Malate <=> Fumarate + H2O (R01082, EC 4.2.1.2). Catalysed by fumarate hydratase, class I: D5400_12405; fumarate hydratase, class II: fumC (D5400_19005).
(6) Fumarate <=> Succinate. Quinone + Succinate <=> Hydroquinone + Fumarate (R02164, EC 1.3.5.1). Catalysed by succinate dehydrogenase flavoprotein subunit: D5400_03240; succinate dehydrogenase iron-sulfur subunit: D5400_03245; succinate dehydrogenase cytochrome b subunit: sdhC (D5400_03230); succinate dehydrogenase membrane anchor subunit: sdhD (D5400_03235).
(7) Succinate <=> Succinyl-CoA. ATP + Succinate + CoA <=> ADP + Orthophosphate + Succinyl-CoA (R00405, EC 6.2.1.5). Catalysed by succinyl-CoA synthetase alpha subunit: sucD (D5400_03285); succinyl-CoA synthetase beta subunit: D5400_03280.
(8) Succinyl-CoA <=> 2-Oxoglutarate. Reaction R01197. No gene is listed for this step.
(9) 2-Oxoglutarate <=> Isocitrate. Isocitrate + NADP+ <=> 2-Oxoglutarate + CO2 + NADPH + H+ (R00267, EC 1.1.1.42). Catalysed by isocitrate dehydrogenase: D5400_11120.
(10) Isocitrate <=> cis-Aconitate. Isocitrate <=> cis-Aconitate + H2O (R01900, EC 4.2.1.3). Catalysed by aconitate hydratase: acnA (D5400_03095).
(11) cis-Aconitate <=> Citrate. Citrate <=> cis-Aconitate + H2O (R01325, EC 4.2.1.3). Catalysed by aconitate hydratase: acnA.
(12) Citrate <=> (3S)-Citryl-CoA. Reaction R01322. No gene is listed for this step.
(13) (3S)-Citryl-CoA <=> Oxaloacetate + Acetyl-CoA. Reaction R00354. No gene is listed for this step.

Trans-cinnamate degradation, trans-cinnamate => acetyl-CoA (module M00545, partly present)
(1) trans-Cinnamate <=> cis-3-(3-Carboxyethenyl)-3,5-cyclohexadiene-1,2-diol. trans-Cinnamate + Oxygen + NADH + H+ <=> cis-3-(3-Carboxyethenyl)-3,5-cyclohexadiene-1,2-diol + NAD+ (R06783, EC 1.14.12.19). Catalysed by 3-phenylpropionate/trans-cinnamate dioxygenase ferredoxin reductase component: D5400_20395.
(2) cis-3-(3-Carboxyethenyl)-3,5-cyclohexadiene-1,2-diol <=> trans-2,3-Dihydroxycinnamate. Reaction R06785. No gene is listed for this step.
(3) From the substrate of step 1: trans-Cinnamate => trans-3-Hydroxycinnamate. Reaction R06781. No gene is listed for this step.
(4) trans-3-Hydroxycinnamate <=> trans-2,3-Dihydroxycinnamate. trans-3-Hydroxycinnamate + Oxygen + NADH + H+ <=> trans-2,3-Dihydroxycinnamate + H2O + NAD+ (R06787, EC 1.14.13.127). Catalysed by 3-(3-hydroxy-phenyl)propionate hydroxylase: D5400_10560.
(5) trans-2,3-Dihydroxycinnamate <=> 2-Hydroxy-6-ketononatrienedioate. Reaction R06788. No gene is listed for this step.
(6) 2-Hydroxy-6-ketononatrienedioate <=> 2-Hydroxy-2,4-pentadienoate. Reaction R06789. No gene is listed for this step.
(7) 2-Hydroxy-2,4-pentadienoate <=> 4-Hydroxy-2-oxopentanoate. 2-Hydroxy-2,4-pentadienoate + H2O <=> 4-Hydroxy-2-oxopentanoate (R02601, EC 4.2.1.80). Catalysed by 2-keto-4-pentenoate hydratase: D5400_20380.
(8) 4-Hydroxy-2-oxopentanoate <=> Acetaldehyde. Acetaldehyde + Pyruvate <=> 4-Hydroxy-2-oxopentanoate (R00750, EC 4.1.3.39). Catalysed by 4-hydroxy 2-oxovalerate aldolase: dmpG (D5400_20370).
(9) Acetaldehyde <=> Acetyl-CoA. Acetaldehyde + CoA + NAD+ <=> Acetyl-CoA + NADH + H+ (R00228, EC 1.2.1.10). Catalysed by acetaldehyde dehydrogenase: D5400_20375.

Methylcitrate cycle (module M00982, partly present)
(1) Oxaloacetate + Propanoyl-CoA <=> 2-Methylcitrate. Reaction R00931. No gene is listed for this step.
(2) 2-Methylcitrate <=> 2-Methyl-trans-aconitate. Reaction R11263. No gene is listed for this step.
(3) 2-Methyl-trans-aconitate <=> (Z)-But-2-ene-1,2,3-tricarboxylate (R11264, EC 5.3.3.-). Catalysed by 2-methylaconitate isomerase: D5400_04215.
(4) (Z)-But-2-ene-1,2,3-tricarboxylate <=> (2S,3R)-3-Hydroxybutane-1,2,3-tricarboxylate. (2S,3R)-3-Hydroxybutane-1,2,3-tricarboxylate <=> (Z)-But-2-ene-1,2,3-tricarboxylate + H2O (R04425, EC 4.2.1.99). Catalysed by aconitate hydratase A / 2-methylisocitrate dehydratase: acnA.
(5) (2S,3R)-3-Hydroxybutane-1,2,3-tricarboxylate <=> Succinate. (2S,3R)-3-Hydroxybutane-1,2,3-tricarboxylate <=> Pyruvate + Succinate (R00409, EC 4.1.3.30). Catalysed by isocitrate/methylisocitrate lyase: aceA (D5400_06095).
(6) Succinate <=> Fumarate. Reaction R02164 (D5400_03240, D5400_03245, sdhC, sdhD), as in step 6 of module M00173.
(7) Fumarate <=> (S)-Malate. Reaction R01082 (D5400_12405, fumC), as in step 5 of module M00173.
(8) (S)-Malate <=> Oxaloacetate. Reaction R00342 (mdh), as in step 4 of module M00173.

Assimilatory sulfate reduction, sulfate => H2S (module M00176, partly present)
(1) Sulfate <=> Adenylyl sulfate. ATP + Sulfate <=> Diphosphate + Adenylyl sulfate (R00529, EC 2.7.7.4). Catalysed by bifunctional enzyme CysN/CysC: cysN (D5400_17160); sulfate adenylyltransferase subunit 2: cysD (D5400_17165).
(2) Adenylyl sulfate <=> 3'-Phosphoadenylyl sulfate. ATP + Adenylyl sulfate <=> ADP + 3'-Phosphoadenylyl sulfate (R00509, EC 2.7.1.25). Catalysed by adenylylsulfate kinase: cysC (D5400_10155); bifunctional enzyme CysN/CysC: cysN.
(3) 3'-Phosphoadenylyl sulfate <=> Sulfite. Thioredoxin + 3'-Phosphoadenylyl sulfate <=> Thioredoxin disulfide + Sulfite + Adenosine 3',5'-bisphosphate (R02021, EC 1.8.4.8). Catalysed by phosphoadenosine phosphosulfate reductase: D5400_15190.
(4) Sulfite <=> Hydrogen sulfide. Hydrogen sulfide + 3 NADP+ + 3 H2O <=> Sulfite + 3 NADPH + 3 H+ (R00858, EC 1.8.1.2). Catalysed by sulfite reductase (NADPH) hemoprotein beta-component: D5400_13090.

Galacturonate degradation, bacteria, galacturonate => pyruvate + glyceraldehyde-3P (module M00631, partly present)
(1) D-Galacturonate <=> D-Tagaturonate (R01983, EC 5.3.1.12). Catalysed by glucuronate isomerase: D5400_02250.
(2) D-Tagaturonate <=> D-Altronate. Reaction R02555. No gene is listed for this step.
(3) D-Altronate <=> 2-Dehydro-3-deoxy-D-gluconate. Reaction R01540. No gene is listed for this step.
(4) 2-Dehydro-3-deoxy-D-gluconate <=> 2-Dehydro-3-deoxy-6-phospho-D-gluconate. ATP + 2-Dehydro-3-deoxy-D-gluconate <=> ADP + 2-Dehydro-3-deoxy-6-phospho-D-gluconate (R01541, EC 2.7.1.45). Catalysed by 2-dehydro-3-deoxygluconokinase: D5400_02290.
(5) 2-Dehydro-3-deoxy-6-phospho-D-gluconate <=> Pyruvate + D-Glyceraldehyde 3-phosphate. Reaction R05605 (D5400_19910), as in step 4 of module M00008.

Dimethylsulfoniopropionate (DMSP) degradation, demethylation pathway, DMSP => methanethiol (module M00990, partly present)
(1) S,S-Dimethyl-beta-propiothetin <=> 3-(Methylthio)propanoate. Reaction R10333. No gene is listed for this step.
(2) 3-(Methylthio)propanoate <=> 3-(Methylthio)propanoyl-CoA. ATP + 3-(Methylthio)propanoate + CoA <=> AMP + Diphosphate + 3-(Methylthio)propanoyl-CoA (R10820, EC 6.2.1.44). Catalysed by 3-(methylthio)propionyl---CoA ligase: D5400_18840, D5400_19445.
(3) 3-(Methylthio)propanoyl-CoA <=> 3-(Methylthio)acryloyl-CoA. 3-(Methylthio)propanoyl-CoA + Acceptor <=> 3-(Methylthio)acryloyl-CoA + Reduced acceptor (R11130, EC 1.3.99.41). Catalysed by 3-(methylsulfanyl)propanoyl-CoA dehydrogenase: D5400_05445, D5400_17430.
(4) 3-(Methylthio)acryloyl-CoA <=> Methanethiol + Acetaldehyde. Reaction R10936. No gene is listed for this step.

Further reactions
- Acetyl-CoA <=> Malonyl-CoA. ATP + Acetyl-CoA + HCO3- <=> ADP + Orthophosphate + Malonyl-CoA (R00742, EC 6.4.1.2). Catalysed by acetyl-CoA carboxylase, biotin carboxylase subunit: accC (D5400_13585), D5400_20320; acetyl-CoA carboxylase carboxyl transferase subunit alpha: D5400_21105; acetyl-CoA carboxylase carboxyl transferase subunit beta: D5400_02420.
- 3-Hydroxypropionyl-CoA <=> Propenoyl-CoA. 3-Hydroxypropionyl-CoA <=> Propenoyl-CoA + H2O (R03045, EC 4.2.1.17). Catalysed by enoyl-CoA hydratase: D5400_21190; 3-hydroxyacyl-CoA dehydrogenase / enoyl-CoA hydratase / 3-hydroxybutyryl-CoA epimerase: D5400_05430.
- Propenoyl-CoA <=> Propanoyl-CoA. Propanoyl-CoA + NADP+ <=> Propenoyl-CoA + NADPH + H+ (R00919, EC 1.3.1.-). Catalysed by acrylyl-CoA reductase (NADPH): D5400_00225.
- Propanoyl-CoA <=> (S)-Methylmalonyl-CoA. ATP + Propanoyl-CoA + HCO3- <=> ADP + Orthophosphate + (S)-Methylmalonyl-CoA (R01859, EC 6.4.1.3). Catalysed by propionyl-CoA carboxylase alpha subunit: D5400_12435; propionyl-CoA carboxylase beta subunit: D5400_11355.
- (S)-Methylmalonyl-CoA <=> (R)-Methylmalonyl-CoA. (R)-Methylmalonyl-CoA <=> (S)-Methylmalonyl-CoA (R02765, EC 5.1.99.1). Catalysed by methylmalonyl-CoA/ethylmalonyl-CoA epimerase: mce (D5400_14520).
- (R)-Methylmalonyl-CoA <=> Succinyl-CoA (R00833, EC 5.4.99.2). Catalysed by methylmalonyl-CoA mutase: D5400_16765, D5400_16770.
- 3-Methylfumaryl-CoA <=> (3S)-Citramalyl-CoA. 3-Methylfumaryl-CoA + H2O <=> (3S)-Citramalyl-CoA (R09282, EC 4.2.1.153). Catalysed by 3-methylfumaryl-CoA hydratase: D5400_02105.
- Crotonoyl-CoA <=> (S)-3-Hydroxybutanoyl-CoA. (S)-3-Hydroxybutanoyl-CoA <=> Crotonoyl-CoA + H2O (R03026, EC 4.2.1.17). Catalysed by enoyl-CoA hydratase: D5400_21190; 3-hydroxyacyl-CoA dehydrogenase / enoyl-CoA hydratase / 3-hydroxybutyryl-CoA epimerase: D5400_05430.
- (S)-3-Hydroxybutanoyl-CoA <=> Acetoacetyl-CoA. (S)-3-Hydroxybutanoyl-CoA + NAD+ <=> Acetoacetyl-CoA + NADH + H+ (R01975, EC 1.1.1.35). Catalysed by 3-hydroxyacyl-CoA dehydrogenase / enoyl-CoA hydratase / 3-hydroxybutyryl-CoA epimerase: D5400_05430; 3-hydroxyacyl-CoA dehydrogenase: D5400_06495.
- Acetoacetyl-CoA <=> Acetyl-CoA. 2 Acetyl-CoA <=> CoA + Acetoacetyl-CoA (R00238, EC 2.3.1.9). Catalysed by acetyl-CoA C-acetyltransferase: D5400_04675, D5400_05435, D5400_18610.
- 2-Hydroxymuconate semialdehyde <=> 2-Hydroxy-2,4-pentadienoate. 2-Hydroxy-2,4-pentadienoate + Formate <=> 2-Hydroxymuconate semialdehyde + H2O (R02604, EC 3.7.1.9). Catalysed by 2-hydroxymuconate-semialdehyde hydrolase: D5400_20365.
- 2-Hydroxy-5-methyl-cis,cis-muconic semialdehyde <=> 2-Hydroxy-cis-hex-2,4-dienoate. 2-Hydroxy-5-methyl-cis,cis-muconic semialdehyde + H2O <=> Formate + 2-Hydroxy-cis-hex-2,4-dienoate (R05865, EC 3.7.1.9). Catalysed by 2-hydroxymuconate-semialdehyde hydrolase: D5400_20365.
- Acetoacetyl-CoA <=> (R)-3-Hydroxybutanoyl-CoA. (R)-3-Hydroxybutanoyl-CoA + NADP+ <=> Acetoacetyl-CoA + NADPH + H+ (R01977, EC 1.1.1.36). Catalysed by acetoacetyl-CoA reductase: D5400_04680.
- (2S)-Ethylmalonyl-CoA <=> (2R)-Ethylmalonyl-CoA (R09979, EC 5.1.99.1). Catalysed by methylmalonyl-CoA/ethylmalonyl-CoA epimerase: mce.
- Oxaloacetate + Acetyl-CoA <=> Citrate. Citrate + CoA <=> Acetyl-CoA + H2O + Oxaloacetate (R00351, EC 2.3.3.1). Catalysed by citrate synthase: gltA (D5400_13520), D5400_20300.
- Isocitrate <=> Oxalosuccinate. Isocitrate + NADP+ <=> Oxalosuccinate + NADPH + H+ (R01899, EC 1.1.1.42). Catalysed by isocitrate dehydrogenase: D5400_11120.
- Oxalosuccinate <=> 2-Oxoglutarate. Oxalosuccinate <=> 2-Oxoglutarate + CO2 (R00268, EC 1.1.1.42). Catalysed by isocitrate dehydrogenase: D5400_11120.
- 2-Oxoglutarate <=> L-Glutamate. L-Glutamate + NADP+ + H2O <=> 2-Oxoglutarate + Ammonia + NADPH + H+ (R00248, EC 1.4.1.13). Catalysed by glutamate synthase (NADPH) large chain: D5400_19620; glutamate synthase (NADPH) small chain: D5400_19615.
- 5-Oxopentanoate <=> Glutarate. 5-Oxopentanoate + NAD+ + H2O <=> Glutarate + NADH + H+ (R02401, EC 1.2.1.20). Catalysed by succinate-semialdehyde dehydrogenase / glutarate-semialdehyde dehydrogenase: D5400_04610, D5400_18540.
- Glutaryl-CoA <=> Crotonoyl-CoA. Glutaryl-CoA + Electron-transferring flavoprotein <=> Crotonoyl-CoA + Reduced electron-transferring flavoprotein + CO2 (R02488, EC 1.3.8.6). Catalysed by glutaryl-CoA dehydrogenase: D5400_08880.
- Glycine <=> L-Serine. 5,10-Methylenetetrahydrofolate + Glycine + H2O <=> Tetrahydrofolate + L-Serine (R00945, EC 2.1.2.1). Catalysed by glycine hydroxymethyltransferase: D5400_15010.
- Hydroxypyruvate <=> D-Glycerate. D-Glycerate + NAD+ <=> Hydroxypyruvate + NADH + H+ (R01388, EC 1.1.1.26, 1.1.1.81). Catalysed by glyoxylate reductase: D5400_01205; glyoxylate/hydroxypyruvate reductase: D5400_01445.
- D-Glycerate <=> 2-Phospho-D-glycerate. D-Glycerate + ATP <=> 2-Phospho-D-glycerate + ADP (R08572, EC 2.7.1.165). Catalysed by glycerate 2-kinase: D5400_18855.
- 2-Phospho-D-glycerate <=> Phosphoenolpyruvate. 2-Phospho-D-glycerate <=> Phosphoenolpyruvate + H2O (R00658, EC 4.2.1.11). Catalysed by enolase 1/2/3: D5400_13445.
- 2-(1,2-Epoxy-1,2-dihydrophenyl)acetyl-CoA <=> 2-Oxepin-2(3H)-ylideneacetyl-CoA (R09837, EC 5.3.3.18). Catalysed by 2-(1,2-epoxy-1,2-dihydrophenyl)acetyl-CoA isomerase: D5400_06490.
- 3-Oxo-5,6-dehydrosuberyl-CoA <=> 5-Carboxy-2-pentenoyl-CoA. 3-Oxo-5,6-dehydrosuberyl-CoA + CoA <=> 5-Carboxy-2-pentenoyl-CoA + Acetyl-CoA (R09839, EC 2.3.1.223). Catalysed by 2-(1,2-epoxy-1,2-dihydrophenyl)acetyl-CoA isomerase: D5400_06490.
- 5-Carboxy-2-pentenoyl-CoA <=> (3S)-3-Hydroxyadipyl-CoA. 5-Carboxy-2-pentenoyl-CoA + H2O <=> (3S)-3-Hydroxyadipyl-CoA (R06942, EC 4.2.1.17). Catalysed by enoyl-CoA hydratase: D5400_21190; 3-hydroxyacyl-CoA dehydrogenase / enoyl-CoA hydratase / 3-hydroxybutyryl-CoA epimerase: D5400_05430.
- (3S)-3-Hydroxyadipyl-CoA <=> 3-Oxoadipyl-CoA. (3S)-3-Hydroxyadipyl-CoA + NAD+ <=> 3-Oxoadipyl-CoA + NADH + H+ (R06941, EC 1.1.1.157, 1.1.1.35). Catalysed by 3-hydroxybutyryl-CoA dehydrogenase: D5400_08025, D5400_20900; 3-hydroxyacyl-CoA dehydrogenase / enoyl-CoA hydratase / 3-hydroxybutyryl-CoA epimerase: D5400_05430.
- 3-Oxoadipyl-CoA <=> Succinyl-CoA. Succinyl-CoA + Acetyl-CoA <=> CoA + 3-Oxoadipyl-CoA (R00829, EC 2.3.1.174). Catalysed by 3-oxoadipyl-CoA thiolase: pcaF (D5400_18795).
- Acetate <=> Acetyl phosphate. ATP + Acetate <=> ADP + Acetyl phosphate (R00315, EC 2.7.2.1). Catalysed by acetate kinase: D5400_10600.
- Acetate <=> Acetyl-CoA. ATP + Acetate + CoA <=> AMP + Diphosphate + Acetyl-CoA (R00235, EC 6.2.1.1). Catalysed by acetyl-CoA synthetase: acs (D5400_02715), D5400_20820.
- Formate + Tetrahydrofolate <=> 10-Formyltetrahydrofolate. Tetrahydrofolate + Formate + ATP <=> ADP + Orthophosphate + 10-Formyltetrahydrofolate (R00943, EC 6.3.4.3). Catalysed by formate--tetrahydrofolate ligase: D5400_07450.
- 10-Formyltetrahydrofolate <=> 5,10-Methenyltetrahydrofolate. 5,10-Methenyltetrahydrofolate + H2O <=> 10-Formyltetrahydrofolate + H+ (R01655, EC 3.5.4.9). Catalysed by methylenetetrahydrofolate dehydrogenase (NADP+) / methenyltetrahydrofolate cyclohydrolase: folD (D5400_05995).
- 5,10-Methenyltetrahydrofolate <=> 5,10-Methylenetetrahydrofolate. 5,10-Methylenetetrahydrofolate + NADP+ <=> 5,10-Methenyltetrahydrofolate + NADPH (R01220, EC 1.5.1.5). Catalysed by methylenetetrahydrofolate dehydrogenase (NADP+) / methenyltetrahydrofolate cyclohydrolase: folD.
- 5,10-Methylenetetrahydrofolate <=> 5-Methyltetrahydrofolate. 5-Methyltetrahydrofolate + NAD+ <=> 5,10-Methylenetetrahydrofolate + NADH + H+ (R07168, EC 1.5.1.54). Catalysed by methylenetetrahydrofolate reductase (NADH): metF (D5400_08225), D5400_09050.
- (2R)-3-Sulfolactate <=> 3-Sulfopyruvate. (2R)-3-Sulfolactate + NAD+ <=> 3-Sulfopyruvate + NADH + H+ (R07136, EC 1.1.1.37). Catalysed by malate dehydrogenase: mdh.
- 2,3-Dihydroxy-p-cumate <=> 2-Hydroxy-3-carboxy-6-oxo-7-methylocta-2,4-dienoate. 2,3-Dihydroxy-p-cumate + Oxygen <=> 2-Hydroxy-3-carboxy-6-oxo-7-methylocta-2,4-dienoate (R05248, EC 1.13.11.-). Catalysed by 2,3-dihydroxy-p-cumate/2,3-dihydroxybenzoate 3,4-dioxygenase: D5400_20425, D5400_20430.
- Trimethylamine <=> 2-(Methylthio)ethanesulfonate. Trimethylamine + Coenzyme M <=> 2-(Methylthio)ethanesulfonate + Dimethylamine (R09124, EC 2.1.1.250). Catalysed by trimethylamine---corrinoid protein Co-methyltransferase: D5400_09075.
- 3-Oxopropanoate <=> Acetyl-CoA. 3-Oxopropanoate + CoA + NAD+ <=> Acetyl-CoA + CO2 + NADH + H+ (R00705, EC 1.2.1.18, 1.2.1.27). Catalysed by malonate-semialdehyde dehydrogenase (acetylating) / methylmalonate-semialdehyde dehydrogenase: D5400_13055.
- 3-Oxopropanoate <=> Acetyl-CoA. 3-Oxopropanoate + CoA + NADP+ <=> Acetyl-CoA + CO2 + NADPH + H+ (R00706, EC 1.2.1.18). Catalysed by malonate-semialdehyde dehydrogenase (acetylating) / methylmalonate-semialdehyde dehydrogenase: D5400_13055.
- Oxaloacetate <=> Phosphoenolpyruvate. ATP + Oxaloacetate <=> ADP + Phosphoenolpyruvate + CO2 (R00341, EC 4.1.1.49). Catalysed by phosphoenolpyruvate carboxykinase (ATP): D5400_02490.
- 2-Oxo-2,3-dihydrofuran-5-acetate <=> 3-Oxoadipate. 2-Oxo-2,3-dihydrofuran-5-acetate + H2O <=> 3-Oxoadipate (R02991, EC 3.1.1.24). Catalysed by 3-oxoadipate enol-lactonase: pcaD (D5400_18825).
- Ectoine <=> N(alpha)-Acetyl-L-2,4-diaminobutyrate. Ectoine + H2O <=> N(alpha)-Acetyl-L-2,4-diaminobutyrate (R09800, EC 3.5.4.44). Catalysed by ectoine hydrolase: D5400_05160.
- Methanol <=> Formaldehyde. Methanol + 2 Ferricytochrome cL <=> Formaldehyde + 2 Ferrocytochrome cL + 2 H+ (R01146, EC 1.1.2.10). Catalysed by lanthanide-dependent methanol dehydrogenase: D5400_04045.
- Thiosulfate <=> Sulfate. Thiosulfate + 5 H2O + 8 Ferricytochrome c <=> 2 Sulfate + 8 Ferrocytochrome c + 10 H+ (R10151). Catalysed by sulfur-oxidizing protein SoxZ: soxZ (D5400_06885).
- Hydrogen sulfide <=> Sulfur. Hydrogen sulfide + 2 Ferricytochrome c <=> Sulfur + 2 Ferrocytochrome c + 2 H+ (R09499, EC 1.8.2.3). Catalysed by sulfide dehydrogenase [flavocytochrome c] flavoprotein chain: D5400_06895.
- Acetaldehyde <=> Acetate. Acetaldehyde + NAD+ + H2O <=> Acetate + NADH + H+ (R00710, EC 1.2.1.3). Catalysed by aldehyde dehydrogenase (NAD+): D5400_06935, D5400_10060.
- Glycolate <=> Glyoxylate. Glycolate + NADP+ <=> Glyoxylate + NADPH + H+ (R00465, EC 1.1.1.79). Catalysed by glyoxylate/hydroxypyruvate reductase: D5400_01445.
- Glycolate <=> Glyoxylate. Glycolate + Oxygen <=> Glyoxylate + Hydrogen peroxide (R00475, EC 1.1.3.15). Catalysed by glycolate dehydrogenase FAD-linked subunit: D5400_14650; glycolate dehydrogenase FAD-binding subunit: glcE (D5400_14645); glycolate dehydrogenase iron-sulfur subunit: D5400_14635.
- Glycolate <=> Glyoxylate. Glycolate + Acceptor <=> Glyoxylate + Reduced acceptor (R00476, EC 1.1.99.14). Catalysed by glycolate dehydrogenase FAD-linked subunit: D5400_14650; glycolate dehydrogenase FAD-binding subunit: glcE; glycolate dehydrogenase iron-sulfur subunit: D5400_14635.
- Glycolate <=> Glyoxylate. Glycolate + NAD+ <=> Glyoxylate + NADH + H+ (R00717, EC 1.1.1.26). Catalysed by glyoxylate reductase: D5400_01205.
- Fumarate + Acetoacetate <=> 4-Fumarylacetoacetate. Acetoacetate + Fumarate <=> 4-Fumarylacetoacetate + H2O (R01364, EC 3.7.1.2). Catalysed by fumarylacetoacetate (FAA) hydrolase: D5400_10540.
- (S)-Malate <=> Glyoxylate. (S)-Malate + CoA <=> Acetyl-CoA + H2O + Glyoxylate (R00472, EC 2.3.3.9). Catalysed by malate synthase: D5400_00595.
- Pyruvate <=> Phosphoenolpyruvate. ATP + Pyruvate <=> ADP + Phosphoenolpyruvate (R00200, EC 2.7.1.40). Catalysed by pyruvate kinase: pyk (D5400_19515).
- Pyruvate <=> Acetyl-CoA. Pyruvate + CoA + NAD+ <=> Acetyl-CoA + CO2 + NADH + H+ (R00209, EC 1.2.1.104). Catalysed by pyruvate dehydrogenase E1 component subunit alpha: pdhA (D5400_13305); pyruvate dehydrogenase E1 component subunit beta: D5400_13300; dihydrolipoyl dehydrogenase: D5400_03300, lpdA (D5400_03370), lpdA (D5400_13285); pyruvate dehydrogenase E2 component (dihydrolipoyllysine-residue acetyltransferase): D5400_13295.
- Pyruvate + Succinate semialdehyde <=> 2,4-Dihydroxyhept-2-enedioate. Succinate semialdehyde + Pyruvate <=> 2,4-Dihydroxyhept-2-enedioate (R01647, EC 4.1.2.52). Catalysed by 4-hydroxy-2-oxoheptanedioate aldolase: D5400_11215.
- Succinate semialdehyde <=> Succinate. Succinate semialdehyde + NAD+ + H2O <=> Succinate + NADH + H+ (R00713, EC 1.2.1.16). Catalysed by succinate-semialdehyde dehydrogenase / glutarate-semialdehyde dehydrogenase: D5400_04610, D5400_18540.
- Succinate semialdehyde <=> Succinate. Succinate semialdehyde + NADP+ + H2O <=> Succinate + NADPH + H+ (R00714, EC 1.2.1.16, 1.2.1.79). Catalysed by succinate-semialdehyde dehydrogenase / glutarate-semialdehyde dehydrogenase: D5400_04610, D5400_18540.
- (S)-3-Hydroxybutanoyl-CoA <=> Acetoacetyl-CoA. (S)-3-Hydroxybutanoyl-CoA + NADP+ <=> Acetoacetyl-CoA + NADPH + H+ (R01976, EC 1.1.1.157). Catalysed by 3-hydroxybutyryl-CoA dehydrogenase: D5400_08025, D5400_20900.
- L-Glutamate <=> L-Glutamine. 2 L-Glutamate + NADP+ <=> L-Glutamine + 2-Oxoglutarate + NADPH + H+ (R00114, EC 1.4.1.13). Catalysed by glutamate synthase (NADPH) large chain: D5400_19620; glutamate synthase (NADPH) small chain: D5400_19615.
- L-Glutamate <=> 2-Oxoglutarate. L-Glutamate + NAD+ + H2O <=> 2-Oxoglutarate + Ammonia + NADH + H+ (R00243, EC 1.4.1.2). Catalysed by glutamate dehydrogenase: D5400_02735.
- 2-Oxoglutarate <=> Succinyl-CoA. 2-Oxoglutarate + CoA + NAD+ <=> Succinyl-CoA + CO2 + NADH + H+ (R08549, EC 1.2.1.105). Catalysed by 2-oxoglutarate dehydrogenase E1 component: D5400_03290; dihydrolipoyl dehydrogenase: D5400_03300, lpdA; 2-oxoglutarate dehydrogenase E2 component (dihydrolipoamide succinyltransferase): odhB (D5400_03295).
- L-Glutamate <=> L-Glutamyl-tRNA(Glu). tRNA(Glu) + L-Glutamate + ATP <=> L-Glutamyl-tRNA(Glu) + Diphosphate + AMP (R05578, EC 6.1.1.17). Catalysed by glutamyl-tRNA synthetase: D5400_10935, D5400_13515.
- 5-Aminolevulinate <=> Porphobilinogen. 2 5-Aminolevulinate <=> Porphobilinogen + 2 H2O (R00036, EC 4.2.1.24). Catalysed by porphobilinogen synthase: hemB (D5400_15045).
- Porphobilinogen <=> Hydroxymethylbilane. 4 Porphobilinogen + H2O <=> Hydroxymethylbilane + 4 Ammonia (R00084, EC 2.5.1.61). Catalysed by hydroxymethylbilane synthase: D5400_02950.
